Cardiolipin Biosynthesis CL(18:0/20:5(5Z,8Z,11Z,14Z,17Z)/22:6(4Z,7Z,10Z,13Z,16Z,19Z)/18:4(6Z,9Z,12Z,15Z)) (SMP0651187)

Organism: Rattus norvegicus
Category: Metabolite Pathway / Metabolic

Summary
Cardiolipin (CL) is an important component of the inner mitochondrial membrane where it constitutes about 20% of the total lipid composition. It is essential for the optimal function of numerous enzymes that are involved in mitochondrial energy metabolism (Wikipedia). Cardiolipin biosynthesis occurs mainly in the mitochondria, but there also exists an alternative synthesis route for CDP-diacylglycerol that takes place in the endoplasmic reticulum. This second route may supplement this pathway. All membrane-localized enzymes are coloured dark green in the image. First, dihydroxyacetone phosphate (or glycerone phosphate) from glycolysis is used by the cytosolic enzyme glycerol-3-phosphate dehydrogenase [NAD(+)] to synthesize sn-glycerol 3-phosphate. Second, the mitochondrial outer membrane enzyme glycerol-3-phosphate acyltransferase esterifies an acyl-group to the sn-1 position of sn-glycerol 3-phosphate to form 1-acyl-sn-glycerol 3-phosphate (lysophosphatidic acid or LPA). Third, the enzyme 1-acyl-sn-glycerol-3-phosphate acyltransferase converts LPA into phosphatidic acid (PA or 1,2-diacyl-sn-glycerol 3-phosphate) by esterifying an acyl-group to the sn-2 position of the glycerol backbone. PA is then transferred to the inner mitochondrial membrane to continue cardiolipin synthesis. Fourth, magnesium-dependent phosphatidate cytidylyltransferase catalyzes the conversion of PA into CDP-diacylglycerol. Fifth, CDP-diacylglycerol--glycerol-3-phosphate 3-phosphatidyltransferase synthesizes phosphatidylglycerophosphate (PGP). Sixth, phosphatidylglycerophosphatase and protein-tyrosine phosphatase dephosphorylates PGP to form phosphatidylglycerol (PG). Last, cardiolipin synthase catalyzes the synthesis of cardiolipin by transferring a phosphatidyl group from a second CDP-diacylglycerol to PG. It requires a divalent metal cation cofactor.

References
PMID 15057822, PMID 22673903, PMID 15489334, PMID 15632090